AGORA2 Escherichia coli P0302293 10: Pyruvate metabolism
Organism: Escherichia coli P0302293 10
24 reactions and 35 genes.

1. acetaldehyde dehydrogenase (acetylating), EC 1.2.1.10
   Acetaldehyde + CoA + NAD+ ⇌ Acetyl-CoA + H+ + NADH  (cytosol)
   Genes: ECP030229310_RS15945 or ECP030229310_RS10000
   MetaNetX MNXR353

2. Acetyl-CoA:carbon-dioxide ligase (ADP-forming), EC 6.4.1.2
   Acetyl-CoA + Carboxybiotin-carboxyl-carrier protein → Holocarboxylase (biotin covalent bound to Lys residue of apoC) + Malonyl-CoA  (cytosol)
   Genes: ECP030229310_RS03630 and ECP030229310_RS15325
   MetaNetX MNXR48676

3. Pyruvate-flavodoxin oxidoreductase (EC 1.2.7.-), EC 1.2.7.1
   Acetyl-CoA + CO2 + Reduced ferredoxin ⇌ CoA + Oxidized ferredoxin + H+ + Pyruvate  (cytosol)
   Genes: ECP030229310_RS10595
   MetaNetX MNXR84837

4. D-Lactate Dehydrogenase, EC 1.1.1.28
   D-lactate + NAD+ ⇌ H+ + NADH + Pyruvate  (cytosol)
   Genes: ECP030229310_RS14425 or ECP030229310_RS10610
   Rhea 16372; KEGG R00704; MetaNetX MNXR101037

5. pyruvate formate lyase, EC 2.3.1.54
   CoA + Pyruvate → Acetyl-CoA + Formate  (cytosol)
   Genes: (ECP030229310_RS19555 or ECP030229310_RS07225 or ECP030229310_RS23725) or (ECP030229310_RS07230 or ECP030229310_RS07640 or ECP030229310_RS23730)
   MetaNetX MNXR4175

6. phosphotransacetylase, EC 2.3.1.8
   Acetyl-CoA + phosphate ⇌ Acetyl phosphate + CoA  (cytosol)
   Genes: ECP030229310_RS15230
   MetaNetX MNXR4502

7. acetate kinase, EC 2.7.2.1
   Acetate + ATP ⇌ Acetyl phosphate + ADP  (cytosol)
   Genes: ECP030229310_RS15225 or ECP030229310_RS19560
   MetaNetX MNXR390

8. acylphosphatase (2), EC 3.6.1.7
   Acetyl phosphate + H2O → Acetate + H+ + phosphate  (cytosol)
   Genes: ECP030229310_RS08180
   MetaNetX MNXR461

9. Formate-hydrogen lyase, EC 1.2.1.2, 1.12.1.2
   Formate + H+ → CO2 + Hydrogen  (cytosol)
   MetaNetX MNXR68996

10. pyruvate oxidase, EC 1.2.2.2
   H2O + Pyruvate + Ubiquinone-8 → Acetate + CO2 + Ubiquinol-8  (cytosol)
   Genes: ECP030229310_RS07480
   MetaNetX MNXR55841

11. 2-Oxogluterate synthase, EC 1.2.4.2, 1.8.1.4, 2.3.1.61
   CO2 + NADH + Succinyl-CoA → 2-Oxoglutarate + CoA + NAD+  (cytosol)
   Genes: ECP030229310_RS06295 or ECP030229310_RS06300
   MetaNetX MNXR595

12. alcohol dehydrogenase (glycerol), EC 1.1.1.1
   D-Glyceraldehyde + H+ + NADH ⇌ Glycerol + NAD+  (cytosol)
   Genes: ECP030229310_RS04340 or ECP030229310_RS25310 or ECP030229310_RS21730 or ECP030229310_RS10000 or ECP030229310_RS11080
   MetaNetX MNXR68334

13. Lactaldehyde Dehydrogenase, EC 1.2.1.22
   H2O + (S)-lactaldehyde + NAD+ → 2 H+ + L-lactate + NADH  (cytosol)
   Genes: ECP030229310_RS21725 or ECP030229310_RS10760
   Rhea 14280; KEGG R01446; MetaNetX MNXR101018

14. L-Lactate dehydrogenase, irreversible
   2 Ferricytochrome c + L-lactate → 2 Ferrocytochrome C + 2 H+ + Pyruvate  (cytosol)
   Genes: ECP030229310_RS21840

15. L-Lactate dehydrogenase (ubiquinone), EC 1.1.2.3
   L-lactate + Ubiquinone-8 → Pyruvate + Ubiquinol-8  (cytosol)
   Genes: ECP030229310_RS21840
   MetaNetX MNXR55668

16. L-Lactate dehydrogenase (menaquinone), EC 1.1.2.3
   L-lactate + Menaquinone 8 → Menaquinol 8 + Pyruvate  (cytosol)
   Genes: ECP030229310_RS21840
   MetaNetX MNXR69304

17. Malic Enzyme (NADP), EC 1.1.1.40
   L-malate + NADP+ → CO2 + NADPH + Pyruvate  (cytosol)
   Genes: ECP030229310_RS15985
   Rhea 18256; KEGG R00216; MetaNetX MNXR101443

18. phosphoenolpyruvate carboxylase, reversible, EC 4.1.1.31
   H+ + Oxaloacetate + phosphate ⇌ CO2 + H2O + Phosphoenolpyruvate  (cytosol)
   Genes: ECP030229310_RS23750
   MetaNetX MNXR4381

19. Dihydroxyacetone phosphotransferase, EC 2.7.1.121
   glycerone + Phosphoenolpyruvate → Dihydroxyacetone phosphate + Pyruvate  (cytosol)
   Genes: ECP030229310_RS09760 or ECP030229310_RS09760 or ECP030229310_RS09760 or ECP030229310_RS09765 or ECP030229310_RS09760 or ECP030229310_RS09770
   MetaNetX MNXR1539

20. Methylglyoxal Synthase, EC 4.2.3.3
   Dihydroxyacetone phosphate → methylglyoxal + phosphate  (cytosol)
   Genes: ECP030229310_RS08150
   Rhea 17940; KEGG R01016; MetaNetX MNXR101551

21. Lactoylglutathione Lyase, EC 4.4.1.5
   Reduced glutathione + methylglyoxal → (R)-S-lactoylglutathionate(1-)  (cytosol)
   Genes: ECP030229310_RS11830
   Rhea 19072; KEGG R02530; MetaNetX MNXR100355

22. Hydroxyacylglutathione Hydrolase, EC 3.1.2.6
   H2O + (R)-S-lactoylglutathionate(1-) → Reduced glutathione + H+ + D-lactate  (cytosol)
   Genes: ECP030229310_RS03770
   Rhea 25248; KEGG R01736; MetaNetX MNXR100353

23. D-Lactate dehydrogenase irreversible, EC 1.1.2.4, 1.1.2.5
   2 Ferricytochrome c + D-lactate → 2 Ferrocytochrome C + 2 H+ + Pyruvate  (cytosol)
   Genes: ECP030229310_RS10610 or ECP030229310_RS14425
   MetaNetX MNXR68632

24. D-lactate dehydrogenase, EC 1.1.2.4
   D-lactate + Ubiquinone-8 → Pyruvate + Ubiquinol-8  (cytosol)
   Genes: ECP030229310_RS10610 or ECP030229310_RS14425
   MetaNetX MNXR69308

Genes: ECP030229310_RS15945, ECP030229310_RS10000, ECP030229310_RS03630, ECP030229310_RS15325, ECP030229310_RS15225, ECP030229310_RS19560, ECP030229310_RS08180, ECP030229310_RS06295, ECP030229310_RS06300, ECP030229310_RS04340, ECP030229310_RS25310, ECP030229310_RS21730, ECP030229310_RS11080, ECP030229310_RS09760, ECP030229310_RS09765, ECP030229310_RS09770, ECP030229310_RS10610, ECP030229310_RS14425, ECP030229310_RS03770, ECP030229310_RS21725, ECP030229310_RS10760, ECP030229310_RS11830, ECP030229310_RS21840, ECP030229310_RS15985, ECP030229310_RS08150, ECP030229310_RS19555, ECP030229310_RS07225, ECP030229310_RS23725, ECP030229310_RS07230, ECP030229310_RS07640, ECP030229310_RS23730, ECP030229310_RS10595, ECP030229310_RS07480, ECP030229310_RS23750, ECP030229310_RS15230